1265.0 (lanl/friendlyNets): Phenylalanine, tyrosine and tryptophan biosynthesis
Organism: Ruminococcus flavefaciens
19 reactions and 20 genes.
The model file names no subsystems; reactions are grouped by the subsystem or pathway that their identifiers have in BiGG, VMH, KEGG or MetaCyc, so a group may be only a fragment of its pathway.

reaction | equation | compartment | EC | gene rule | PMID
L-arogenate:NADP+ oxidoreductase | Pretyrosine + NADP -> L-Tyrosine + NADPH + CO2 | cytosol | 1.3.1.78, 1.3.1.79 | MCM1229653.1 | -
ATP:shikimate 3-phosphotransferase | Shikimate + ATP -> 3-phosphoshikimate + ADP + H+ | cytosol | 2.7.1.71 | MCM1231222.1 or MCM1234850.1 | -
Phosphoenolpyruvate:3-phosphoshikimate 5-O-(1-carboxyvinyl)-transferase | Phosphoenolpyruvate + 3-phosphoshikimate <-> Phosphate + 5-O--1-Carboxyvinyl-3-phosphoshikimate | cytosol | 2.5.1.19 | MCM1229559.1 or MCM1237446.1 | -
5-O-(1-Carboxyvinyl)-3-phosphoshikimate phosphate-lyase (chorismate-forming) | 5-O--1-Carboxyvinyl-3-phosphoshikimate -> Phosphate + Chorismate | cytosol | 4.2.3.5 | MCM1230619.1 or MCM1229560.1 | -
Chorismate pyruvate-lyase (amino-accepting) | Chorismate + L-Glutamine -> Anthranilate + Pyruvate + L-Glutamate + H+ | cytosol | 4.1.3.27 | MCM1230628.1 and MCM1230627.1 | -
N-(5-Phospho-D-ribosyl)anthranilate:pyrophosphate phosphoribosyl-transferase | Anthranilate + PRPP -> PPi + H+ + N-5-phosphoribosyl-anthranilate | cytosol | 2.4.2.18 | MCM1230626.1 | -
N-(5-Phospho-beta-D-ribosyl)anthranilate ketol-isomerase | N-5-phosphoribosyl-anthranilate <-> 1-(2-carboxyphenylamino)-1-deoxyribulose 5-phosphate | cytosol | 5.3.1.24 | MCM1230624.1 | -
1-(2-Carboxyphenylamino)-1-deoxy-D-ribulose-5-phosphate carboxy-lyase(cyclizing) | H+ + 1-(2-carboxyphenylamino)-1-deoxyribulose 5-phosphate -> H2O + CO2 + Indoleglycerol phosphate | cytosol | 4.1.1.48 | MCM1230625.1 | -
(1S,2R)-1-C-(indol-3-yl)glycerol 3-phosphate D-glyceraldehyde-3-phosphate-lyase | Indoleglycerol phosphate <-> Glyceraldehyde3-phosphate + indol | cytosol | 4.1.2.8, 4.2.1.20 | MCM1230623.1 and MCM1230622.1 | -
L-serine hydro-lyase (adding indole; L-tryptophan-forming) | L-Serine + indol -> L-Tryptophan + H2O | cytosol | 4.2.1.122, 4.2.1.20 | MCM1230623.1 and MCM1230622.1 | -
Chorismate pyruvatemutase | Chorismate -> Prephenate | cytosol | 5.4.99.5 | MCM1229427.1 or MCM1229427.1 | -
Prephenate:NAD+ oxidoreductase(decarboxylating) | Prephenate + NAD -> p-hydroxyphenylpyruvate + NADH + CO2 | cytosol | 1.3.1.12 | MCM1229559.1 or MCM1237446.1 | -
prephenate hydro-lyase (decarboxylating; phenylpyruvate-forming) | H+ + Prephenate -> Phenylpyruvate + H2O + CO2 | cytosol | 4.2.1.51, 4.2.1.91 | MCM1229427.1 or MCM1229427.1 | -
chorismate pyruvate-lyase (amino-accepting; anthranilate-forming) | NH3 + Chorismate -> H2O + Pyruvate + H+ + Anthranilate | cytosol | 4.1.3.27 | MCM1230628.1 and MCM1230627.1 | -
Shikimate:NADP+ 3-oxidoreductase | NADP + Shikimate <-> 3-Dehydroshikimate + NADPH + H+ | cytosol | 1.1.1.25, 1.1.1.282 | MCM1231220.1 | -
Phosphoenolpyruvate:D-erythrose-4-phosphate C-(1-carboxyvinyl)transferase (phosphate hydrolysing, 2-carboxy-2-oxoethyl-forming) | H2O + Phosphoenolpyruvate + D-Erythrose4-phosphate -> Phosphate + DAHP | cytosol | 2.5.1.54, 4.1.2.15 | MCM1230617.1 | -
2-Dehydro-3-deoxy-D-arabino-heptonate 7-phosphate phosphate-lyase (cyclyzing) | DAHP -> 5-Dehydroquinate + Phosphate | cytosol | 4.2.3.4 | MCM1231027.1 or MCM1229558.1 | -
3-Dehydroquinate hydro-lyase | 5-Dehydroquinate -> H2O + 3-Dehydroshikimate | cytosol | 4.2.1.10 | MCM1230575.1 | -
L-arogenate:NAD+ oxidoreductase | NAD + Pretyrosine -> NADH + CO2 + L-Tyrosine | cytosol | 1.3.1.43, 1.3.1.79 | MCM1229653.1 | -

Genes: MCM1230623.1, MCM1230622.1, MCM1229653.1, MCM1231222.1, MCM1234850.1, MCM1229559.1, MCM1237446.1, MCM1231027.1, MCM1229558.1, MCM1230628.1, MCM1230627.1, MCM1229427.1, MCM1231220.1, MCM1230619.1, MCM1229560.1, MCM1230624.1, MCM1230626.1, MCM1230575.1, MCM1230617.1, MCM1230625.1